Path2Models BMID000000141048: beta-Alanine metabolism
Organism: Yersinia pestis (strain Z176003)
8 reactions and 7 genes.
The model assigns no subsystems; reactions are grouped by the KEGG pathway of their KEGG reaction, so a group may be only a fragment of its pathway. Arrows are two-way because the pipeline did not curate directions.

reaction | equation | compartment | EC | gene rule | PMID
S-adenosylmethioninamine:spermidine 3-aminopropyltransferase | H(+) + 5'-S-methyl-5'-thioadenosine + spermine(4+) <=> spermidine(3+) + S-adenosylmethioninaminium | intracellular | 2.5.1.16, 2.5.1.22 | YPZ3_3008 | -
3-Hydroxypropionyl-CoA hydro-lyase | H2O + acryloyl-CoA(4-) <=> 3-hydroxypropanoyl-CoA(4-) | intracellular | 4.2.1.116, 4.2.1.17 | YPZ3_2556 or YPZ3_3324 | -
(R)-Pantoate:beta-alanine ligase (AMP-forming) | H(+) + diphosphate(3-) + AMP + (R)-pantothenate <=> beta-alanine zwitterion + ATP + (R)-pantoate | intracellular | 6.3.2.1 | YPZ3_2999 | -
beta-alanine:2-oxoglutarate aminotransferase | 3-oxopropanoate + L-glutamate <=> beta-alanine zwitterion + 2-oxoglutarate | intracellular | 2.6.1.19, 2.6.1.55 | YPZ3_2479 | -
L-aspartate 1-carboxy-lyase (beta-alanine-forming) | H(+) + L-aspartate(1-) <=> CO(2) + beta-alanine zwitterion | intracellular | 4.1.1.11, 4.1.1.15 | YPZ3_3000 | -
L-Alanine:3-oxopropanoate aminotransferase | 3-oxopropanoate + L-alanine zwitterion <=> beta-alanine zwitterion + pyruvate | intracellular | 2.6.1.18 | YPZ3_2479 | -
3-Oxopropanoate:NAD+ oxidoreductase (decarboxylating, CoA-acetylating) | CoA + 3-oxopropanoate + NAD(+) <=> NADH(2-) + CO(2) + acetyl-CoA(4-) | intracellular | 1.2.1.-, 1.2.1.18, 1.2.1.27 | YPZ3_2276 | -
3-Oxopropanoate:NADP+ oxidoreductase (decarboxylating, CoA-acetylating) | CO(2) + acetyl-CoA(4-) + NADPH <=> CoA + 3-oxopropanoate + NADP(+) | intracellular | 1.2.1.-, 1.2.1.18 | YPZ3_2276 | -

Genes: YPZ3_3008, YPZ3_2556, YPZ3_3324, YPZ3_2276, YPZ3_2479, YPZ3_2999, YPZ3_3000